One subsystem of AGORA2 Klebsiella pneumoniae VAKPC309, a genome-scale metabolic model of Klebsiella pneumoniae VAKPC309, version 2.01: 18 reactions and 43 genes.
Reactions are grouped by the subsystem they have in other AGORA2 strains.

1. ADP:alpha-D-aldose-1-phosphate adenylyltransferase
   ADP + beta-L-Aldose 1-phosphate <-> ADP-aldose + hydrogenphosphate  (cytoplasm)
   Genes: WP_002915159.1

2. Amide hydrolase
   Amide + Water <-> R total + Ammonium  (cytoplasm)
   Genes: HK50_RS11330 or WP_002883011.1 or HK50_RS14240

3. cyclic 2,3-diphosphoglycerate synthase
   2,3-bisphosphonato-D-glycerate(5-) + ATP + proton <-> ADP + Cyclic 2,3-bisphospho-D-glycerate + hydrogenphosphate  (cytoplasm)
   Genes: WP_002915113.1 or HK50_RS16830

4. D-Glyceraldehyde 3-phosphate phosphatase
   L-arginine + Glyceraldehyde 3-phosphate <-> proton + L-N2-(2-Carboxyethyl)arginine + hydrogenphosphate  (cytoplasm)
   Genes: WP_002918382.1 or HK50_RS21560

5. Carboxylic Acid Dissociation, EC 4.2.1.1
   Carbon dioxide + Water <-> proton + Bicarbonate  (cytoplasm)
   Genes: HK50_RS20035 or HK50_RS19290 or WP_004152196.1 or HK50_RS17640 or WP_002907811.1 or WP_004152949.1 or WP_002888821.1

6. Peptidylproline Cis-Trans-Isomerase, EC 5.2.1.8
   Peptidylproline-(Omega=0) <-> Peptidylproline-(Omega=180)  (cytoplasm)
   Genes: WP_002920140.1 or WP_002891856.1

7. Aminoacyl-tRNA Aminoacylhydrolase, EC 3.1.1.29
   N-Substituted-Aminoacyl-tRNA + Water -> N-Substituted-Amino-Acid + tRNA  (cytoplasm)
   Genes: HK50_RS01870

8. Peptide-L-Aspartate, 2-Oxoglutarate:Oxygen Oxidoreductase (3-Hydroxylating), EC 1.14.11.16
   Peptide-L-Aspartate + 2-Oxoglutarate + O2 -> Peptide-3-Hydroxy-L-Aspartate + Carbon dioxide + Succinate  (cytoplasm)
   Genes: WP_004188912.1

9. GTP:5-Hydroxy-L-Lysine O-Phosphotransferase, EC 2.7.1.81
   GTP + erythro-5-hydroxy-L-lysinium(1+) <-> 5-phosphonooxy-L-lysine + GDP  (cytoplasm)
   Genes: WP_002913833.1

10. 2-Oxo-acid carboxy-lyase
   2-Oxocarboxylate + proton <-> Aldehyde + Carbon dioxide  (cytoplasm)
   Genes: HK50_RS02015

11. primary_alcohol:NAD+ oxidoreductase
   Primary alcohol + Nicotinamide adenine dinucleotide <-> Aldehyde + proton + Nicotinamide adenine dinucleotide - reduced  (cytoplasm)
   Genes: WP_004151164.1 or HK50_RS07255 or HK50_RS20045 or WP_004151427.1 or HK50_RS10995 or WP_002904422.1 or HK50_RS04875 or HK50_RS06825 or WP_004151585.1 or HK50_RS0127050 or WP_002886990.1 or WP_002901714.1 or HK50_RS00935 or WP_002901258.1

12. alcohol:NAD+ oxidoreductase
   2-Hydroxymethylnaphthalene + Nicotinamide adenine dinucleotide <-> 2-Naphthaldehyde + proton + Nicotinamide adenine dinucleotide - reduced  (cytoplasm)
   Genes: WP_002904422.1 or HK50_RS04875 or HK50_RS10995 or WP_004151164.1 or HK50_RS07255 or WP_004151427.1 or HK50_RS20045 or HK50_RS00935 or WP_002901258.1 or HK50_RS0127050 or WP_004151585.1 or HK50_RS06825 or WP_002886990.1 or WP_002901714.1

13. alcohol:NAD+ oxidoreductase
   1-Hydroxymethylnaphthalene + Nicotinamide adenine dinucleotide <-> 1-Naphthaldehyde + proton + Nicotinamide adenine dinucleotide - reduced  (cytoplasm)
   Genes: HK50_RS00935 or WP_002901258.1 or HK50_RS0127050 or WP_004151585.1 or HK50_RS06825 or WP_002886990.1 or WP_002901714.1 or WP_002904422.1 or HK50_RS04875 or HK50_RS10995 or WP_004151164.1 or HK50_RS07255 or HK50_RS20045 or WP_004151427.1

14. Orthophosphoric-monoester phosphohydrolase (alkaline optimum)
   Water + Phosphate monoester <-> proton + alcohol + hydrogenphosphate  (cytoplasm)
   Genes: WP_004151530.1 or WP_002895889.1

15. NAD+:peptide-diphthamide N-(ADP-D-ribosyl)transferase
   Nicotinamide adenine dinucleotide + Peptide diphthamide <-> proton + Nicotinamide + Peptide N-(ADP-D-ribosyl)diphthamide  (cytoplasm)
   Genes: WP_002887787.1 or HK50_RS19780

16. [Acetyl-CoA carboxylase] phosphate phosphohydrolase
   [Acetyl-CoA carboxylase] phosphate + Water <-> [Acetyl-CoA carboxylase] + proton + hydrogenphosphate  (cytoplasm)
   Genes: WP_004199302.1

17. Peroxidase (Multiple Substrates), EC 1.11.1.21, 1.11.1.6, 1.11.1.7
   Hydrogen peroxide + methanol -> formaldehyde + 2 Water  (cytoplasm)
   Genes: HK50_RS18235 or HK50_RS25100 or WP_002898921.1 or HK50_RS18235

18. Secondary_alcohol:NAD+ oxidoreductase
   Secondary alcohol + Nicotinamide adenine dinucleotide <-> proton + Ketone + Nicotinamide adenine dinucleotide - reduced  (cytoplasm)
   Genes: HK50_RS00935 or WP_002901258.1 or WP_004151585.1 or HK50_RS0127050 or HK50_RS06825 or WP_002886990.1 or WP_002901714.1 or WP_002904422.1 or HK50_RS04875 or HK50_RS10995 or HK50_RS07255 or WP_004151164.1 or HK50_RS20045 or WP_004151427.1

Subsystem: Miscellaneous